Purine catabolism in Enterococcus faecium UAA910
Subsystem of AGORA2 Enterococcus faecium UAA910, a genome-scale metabolic model of Enterococcus faecium UAA910, version 2.01. It holds 7 reactions and 6 genes.

1. 5aizc decarboxylase (5AIZCDC), EC 4.1.1.21
   5-amino-1-(5-phospho-D-ribosyl)imidazole-4-carboxylate + H+ => 5-amino-1-(5-phospho-D-ribosyl)imidazole + CO2  (cytosol)
   Genes: (SMO_RS14375 and SMO_RS14380) or SMO_RS14375 or SMO_RS14380

2. Purine-Nucleoside Phosphorylase (Deoxyadenosine) (PUNP2), EC 2.4.2.1
   2-deoxyadenosine + phosphate <=> 2-Deoxy-D-ribose 1-phosphate + Adenine  (cytosol)
   Genes: SMO_RS03730 or SMO_RS03735

3. Purine-Nucleoside Phosphorylase (Deoxyguanosine) (PUNP4), EC 2.4.2.1, 2.4.2.4
   Deoxyguanosine + phosphate <=> 2-Deoxy-D-ribose 1-phosphate + Guanine  (cytosol)
   Genes: SMO_RS03735 or SMO_RS03730

4. Purine-Nucleoside Phosphorylase (Deoxyinosine) (PUNP6), EC 2.4.2.1, 2.4.2.4
   Deoxyinosine + phosphate <=> 2-Deoxy-D-ribose 1-phosphate + Hypoxanthine  (cytosol)
   Genes: SMO_RS03735 or SMO_RS03730

5. Purine-Nucleoside Phosphorylase (Inosine) (PUNP5), EC 2.4.2.1, 2.4.2.15
   Inosine + phosphate <=> Hypoxanthine + alpha-D-Ribose 1-phosphate  (cytosol)
   Genes: SMO_RS03735 or SMO_RS03730

6. Purine-Nucleoside Phosphorylase (Guanosine) (PUNP3), EC 2.4.2.1, 2.4.2.15
   Guanosine + phosphate <=> Guanine + alpha-D-Ribose 1-phosphate  (cytosol)
   Genes: SMO_RS03730 or SMO_RS03735

7. xanthine phosphoribosyltransferase (XPPT), EC 2.4.2.22, 2.4.2.8
   5-Phospho-alpha-D-ribose 1-diphosphate + Xanthine => Diphosphate + Xanthosine 5-phosphate  (cytosol)
   Genes: SMO_RS12425 or SMO_RS14390

Genes: SMO_RS14375, SMO_RS14380, SMO_RS03730, SMO_RS03735, SMO_RS12425, SMO_RS14390